# Microbial metabolism in diverse environments - Segatella oris
KEGG pathway poc01120
Organism: Segatella oris (Prokaryotes > Bacteria > Bacteroidota > Segatella)
Derived from the reference map by orthology, which does not show that the pathway is active here.
Class: Pathway map

Galacturonate degradation, bacteria, galacturonate => pyruvate + glyceraldehyde-3P (module M00631, complete in this genome):
1) D-Galacturonate <=> D-Tagaturonate (R01983, EC 5.3.1.12). Catalysed by glucuronate isomerase: uxaC (NCTC13071_01793).
2) D-Tagaturonate <=> D-Altronate. D-Altronate + NAD+ <=> D-Tagaturonate + NADH + H+ (R02555, EC 1.1.1.58). Catalysed by tagaturonate reductase: uxaB (NCTC13071_01672).
3) D-Altronate <=> 2-Dehydro-3-deoxy-D-gluconate. D-Altronate <=> 2-Dehydro-3-deoxy-D-gluconate + H2O (R01540, EC 4.2.1.7). Catalysed by altronate hydrolase: garD (NCTC13071_01350).
4) 2-Dehydro-3-deoxy-D-gluconate <=> 2-Dehydro-3-deoxy-6-phospho-D-gluconate. ATP + 2-Dehydro-3-deoxy-D-gluconate <=> ADP + 2-Dehydro-3-deoxy-6-phospho-D-gluconate (R01541, EC 2.7.1.45). Catalysed by 2-dehydro-3-deoxygluconokinase: iolC_3 (NCTC13071_01421), iolC_4 (NCTC13071_02561).
5) 2-Dehydro-3-deoxy-6-phospho-D-gluconate <=> Pyruvate + D-Glyceraldehyde 3-phosphate. 2-Dehydro-3-deoxy-6-phospho-D-gluconate <=> D-Glyceraldehyde 3-phosphate + Pyruvate (R05605, EC 4.1.2.14). Catalysed by 2-dehydro-3-deoxyphosphogluconate aldolase / (4S)-4-hydroxy-2-oxoglutarate aldolase: eda (NCTC13071_01422).

Phosphate acetyltransferase-acetate kinase pathway, acetyl-CoA => acetate (module M00579, complete in this genome):
1) Acetyl-CoA <=> Acetyl phosphate. Acetyl-CoA + Orthophosphate <=> CoA + Acetyl phosphate (R00230, EC 2.3.1.8). Catalysed by phosphate acetyltransferase: pta (NCTC13071_02559).
2) Acetyl phosphate <=> Acetate. ATP + Acetate <=> ADP + Acetyl phosphate (R00315, EC 2.7.2.1). Catalysed by acetate kinase: ackA (NCTC13071_02560).

CAM (Crassulacean acid metabolism), light (module M00169, complete in this genome):
1) (S)-Malate <=> Pyruvate + CO2. (S)-Malate + NADP+ <=> Pyruvate + CO2 + NADPH + H+ (R00216, EC 1.1.1.40). Catalysed by malate dehydrogenase (oxaloacetate-decarboxylating)(NADP+): maeB (NCTC13071_01570).
2) Pyruvate <=> Phosphoenolpyruvate. ATP + Pyruvate + Orthophosphate <=> AMP + Phosphoenolpyruvate + Diphosphate (R00206, EC 2.7.9.1). Catalysed by pyruvate, orthophosphate dikinase: ppdK (NCTC13071_01498).

Reductive pentose phosphate cycle (Calvin cycle) (module M00165, partly present):
1) CO2 + D-Ribulose 1,5-bisphosphate <=> 3-Phospho-D-glycerate. Reaction R00024. No gene is listed for this step.
2) 3-Phospho-D-glycerate <=> 3-Phospho-D-glyceroyl phosphate. ATP + 3-Phospho-D-glycerate <=> ADP + 3-Phospho-D-glyceroyl phosphate (R01512, EC 2.7.2.3). Catalysed by phosphoglycerate kinase: pgk (NCTC13071_01060).
3) 3-Phospho-D-glyceroyl phosphate <=> D-Glyceraldehyde 3-phosphate. D-Glyceraldehyde 3-phosphate + Orthophosphate + NAD+ <=> 3-Phospho-D-glyceroyl phosphate + NADH + H+ (R01061, EC 1.2.1.12). Catalysed by glyceraldehyde 3-phosphate dehydrogenase (phosphorylating): gap (NCTC13071_01938).
4) D-Glyceraldehyde 3-phosphate <=> Glycerone phosphate. Reaction R01015. No gene is listed for this step.
5) D-Glyceraldehyde 3-phosphate + Glycerone phosphate <=> D-Fructose 1,6-bisphosphate. D-Fructose 1,6-bisphosphate <=> Glycerone phosphate + D-Glyceraldehyde 3-phosphate (R01068, EC 4.1.2.13). Catalysed by fructose-bisphosphate aldolase, class II: fda (NCTC13071_02388).
6) D-Fructose 1,6-bisphosphate <=> D-Fructose 6-phosphate. D-Fructose 1,6-bisphosphate + H2O <=> D-Fructose 6-phosphate + Orthophosphate (R00762, EC 3.1.3.11). Catalysed by fructose-1,6-bisphosphatase III: fbp (NCTC13071_01588).
7) D-Fructose 6-phosphate + D-Glyceraldehyde 3-phosphate <=> D-Erythrose 4-phosphate + D-Xylulose 5-phosphate (R01067, EC 2.2.1.1). Catalysed by transketolase: tkt (NCTC13071_01634).
8) D-Erythrose 4-phosphate + Glycerone phosphate <=> Sedoheptulose 1,7-bisphosphate. Sedoheptulose 1,7-bisphosphate <=> Glycerone phosphate + D-Erythrose 4-phosphate (R01829, EC 4.1.2.13). Catalysed by fructose-bisphosphate aldolase, class II: fda.
9) From the product of step 7: D-Erythrose 4-phosphate + D-Fructose 6-phosphate <=> Sedoheptulose 7-phosphate + D-Glyceraldehyde 3-phosphate. Reaction R08575. No gene is listed for this step.
10) From the product of step 8: Sedoheptulose 1,7-bisphosphate <=> Sedoheptulose 7-phosphate. Reaction R01845. No gene is listed for this step.
11) Sedoheptulose 7-phosphate + D-Glyceraldehyde 3-phosphate <=> D-Ribose 5-phosphate + D-Xylulose 5-phosphate (R01641, EC 2.2.1.1). Catalysed by transketolase: tkt.
12) D-Ribose 5-phosphate <=> D-Ribulose 5-phosphate (R01056, EC 5.3.1.6). Catalysed by ribose 5-phosphate isomerase B: rpiB (NCTC13071_01635).
13) From the product of step 11: D-Xylulose 5-phosphate <=> D-Ribulose 5-phosphate. D-Ribulose 5-phosphate <=> D-Xylulose 5-phosphate (R01529, EC 5.1.3.1). Catalysed by ribulose-phosphate 3-epimerase: rpe (NCTC13071_01928).
14) D-Ribulose 5-phosphate <=> D-Ribulose 1,5-bisphosphate. Reaction R01523. No gene is listed for this step.

Reductive citrate cycle (Arnon-Buchanan cycle) (module M00173, partly present):
1) Acetyl-CoA <=> Pyruvate. 2 Reduced ferredoxin + Acetyl-CoA + CO2 + 2 H+ <=> 2 Oxidized ferredoxin + Pyruvate + CoA (R01196, EC 1.2.7.1, 1.2.7.11). Catalysed by 2-oxoglutarate/2-oxoacid ferredoxin oxidoreductase subunit alpha: porA_1 (NCTC13071_00343), NCTC13071_02376; 2-oxoglutarate/2-oxoacid ferredoxin oxidoreductase subunit beta: NCTC13071_00344, NCTC13071_02377; pyruvate-ferredoxin/flavodoxin oxidoreductase: porA_2 (NCTC13071_01562). Alternatively: Pyruvate + CoA + Oxidized flavodoxin <=> Acetyl-CoA + CO2 + Reduced flavodoxin (R10866, EC 1.2.8.1). Catalysed by pyruvate-ferredoxin/flavodoxin oxidoreductase: porA_2.
2) Pyruvate <=> Phosphoenolpyruvate. Reaction R00206 (ppdK), as in step 2 of module M00169.
3) Phosphoenolpyruvate <=> Oxaloacetate. Reaction R00345. No gene is listed for this step.
* Alternative to steps 2-3: Pyruvate <=> Oxaloacetate. ATP + Pyruvate + HCO3- <=> ADP + Orthophosphate + Oxaloacetate (R00344, EC 6.4.1.1). Catalysed by pyruvate carboxylase subunit B: NCTC13071_00919.
4) Oxaloacetate <=> (S)-Malate. (S)-Malate + NAD+ <=> Oxaloacetate + NADH + H+ (R00342, EC 1.1.1.37). Catalysed by malate dehydrogenase: mdh (NCTC13071_00263).
5) (S)-Malate <=> Fumarate. (S)-Malate <=> Fumarate + H2O (R01082, EC 4.2.1.2). Catalysed by fumarate hydratase, class I: fumA (NCTC13071_02228).
6) Fumarate <=> Succinate. Quinone + Succinate <=> Hydroquinone + Fumarate (R02164, EC 1.3.5.1). Catalysed by succinate dehydrogenase flavoprotein subunit: frdA (NCTC13071_00505); succinate dehydrogenase iron-sulfur subunit: frdB (NCTC13071_00503); succinate dehydrogenase cytochrome b subunit: NCTC13071_00506.
7) Succinate <=> Succinyl-CoA. Reaction R00405. No gene is listed for this step.
8) Succinyl-CoA <=> 2-Oxoglutarate. 2 Reduced ferredoxin + Succinyl-CoA + CO2 + 2 H+ <=> 2 Oxidized ferredoxin + 2-Oxoglutarate + CoA (R01197, EC 1.2.7.11, 1.2.7.3). Catalysed by 2-oxoglutarate/2-oxoacid ferredoxin oxidoreductase subunit alpha: porA_1, NCTC13071_02376; 2-oxoglutarate/2-oxoacid ferredoxin oxidoreductase subunit beta: NCTC13071_00344, NCTC13071_02377; 2-oxoglutarate ferredoxin oxidoreductase subunit delta: NCTC13071_00342; 2-oxoglutarate ferredoxin oxidoreductase subunit gamma: porC (NCTC13071_00345).
9) 2-Oxoglutarate <=> Isocitrate. Reaction R00267. No gene is listed for this step.
10) Isocitrate <=> cis-Aconitate. Reaction R01900. No gene is listed for this step.
11) cis-Aconitate <=> Citrate. Reaction R01325. No gene is listed for this step.
12) Citrate <=> (3S)-Citryl-CoA. Reaction R01322. No gene is listed for this step.
13) (3S)-Citryl-CoA <=> Oxaloacetate + Acetyl-CoA. Reaction R00354. No gene is listed for this step.

Pentose phosphate pathway (Pentose phosphate cycle) (module M00004, partly present):
1) beta-D-Glucose 6-phosphate <=> D-Glucono-1,5-lactone 6-phosphate. Reaction R02736 or R10907. No gene is listed for this step.
2) D-Glucono-1,5-lactone 6-phosphate <=> 6-Phospho-D-gluconate. Reaction R02035. No gene is listed for this step.
3) 6-Phospho-D-gluconate <=> D-Ribulose 5-phosphate. Reaction R01528 or R10221. No gene is listed for this step.
4) D-Ribulose 5-phosphate <=> D-Xylulose 5-phosphate. Reaction R01529 (rpe), as in step 13 of module M00165.
5) From the product of step 3: D-Ribulose 5-phosphate <=> D-Ribose 5-phosphate. Reaction R01056 (rpiB), as in step 12 of module M00165.
6) D-Ribose 5-phosphate + D-Xylulose 5-phosphate <=> Sedoheptulose 7-phosphate + D-Glyceraldehyde 3-phosphate. Reaction R01641 (tkt), as in step 11 of module M00165.
7) Sedoheptulose 7-phosphate + D-Glyceraldehyde 3-phosphate <=> D-Erythrose 4-phosphate + D-Fructose 6-phosphate. Reaction R08575. No gene is listed for this step.
8) D-Erythrose 4-phosphate + D-Xylulose 5-phosphate <=> D-Fructose 6-phosphate + D-Glyceraldehyde 3-phosphate. Reaction R01067 (tkt), as in step 7 of module M00165.
9) D-Fructose 6-phosphate <=> alpha-D-Glucose 6-phosphate. alpha-D-Glucose 6-phosphate <=> D-Fructose 6-phosphate (R13199, EC 5.3.1.9). Catalysed by glucose-6-phosphate isomerase: pgi (NCTC13071_00339).
10) alpha-D-Glucose 6-phosphate <=> beta-D-Glucose 6-phosphate (R02739, EC 5.3.1.9). Catalysed by glucose-6-phosphate isomerase: pgi.

Further reactions:
* 2-Oxoglutarate <=> L-Glutamate. L-Glutamate + NADP+ + H2O <=> 2-Oxoglutarate + Ammonia + NADPH + H+ (R00248, EC 1.4.1.13, 1.4.1.4). Catalysed by glutamate dehydrogenase (NADP+): gdh (NCTC13071_01873); glutamate synthase (NADPH) small chain: gltD_1 (NCTC13071_01678), gltD_2 (NCTC13071_02281).
* Glycine <=> L-Serine. 5,10-Methylenetetrahydrofolate + Glycine + H2O <=> Tetrahydrofolate + L-Serine (R00945, EC 2.1.2.1). Catalysed by glycine hydroxymethyltransferase: glyA (NCTC13071_01492).
* Hydroxypyruvate <=> D-Glycerate. D-Glycerate + NAD+ <=> Hydroxypyruvate + NADH + H+ (R01388, EC 1.1.1.29). Catalysed by glycerate dehydrogenase: NCTC13071_01719.
* D-Glycerate <=> 2-Phospho-D-glycerate. D-Glycerate + ATP <=> 2-Phospho-D-glycerate + ADP (R08572, EC 2.7.1.165). Catalysed by glycerate 2-kinase: glxK (NCTC13071_00226).
* 2-Phospho-D-glycerate <=> Phosphoenolpyruvate. 2-Phospho-D-glycerate <=> Phosphoenolpyruvate + H2O (R00658, EC 4.2.1.11). Catalysed by enolase 1/2/3: eno (NCTC13071_00830).
* Acetate <=> Acetyl-CoA. ATP + Acetate + CoA <=> AMP + Diphosphate + Acetyl-CoA (R00235, EC 6.2.1.1). Catalysed by acetyl-CoA synthetase: acs (NCTC13071_02536).
* Formate + Tetrahydrofolate <=> 10-Formyltetrahydrofolate. Tetrahydrofolate + Formate + ATP <=> ADP + Orthophosphate + 10-Formyltetrahydrofolate (R00943, EC 6.3.4.3). Catalysed by formate--tetrahydrofolate ligase: fhs1 (NCTC13071_00149).
* 10-Formyltetrahydrofolate <=> 5,10-Methenyltetrahydrofolate. 5,10-Methenyltetrahydrofolate + H2O <=> 10-Formyltetrahydrofolate + H+ (R01655, EC 3.5.4.9). Catalysed by methylenetetrahydrofolate dehydrogenase (NADP+) / methenyltetrahydrofolate cyclohydrolase: folD (NCTC13071_01275).
* 5,10-Methenyltetrahydrofolate <=> 5,10-Methylenetetrahydrofolate. 5,10-Methylenetetrahydrofolate + NADP+ <=> 5,10-Methenyltetrahydrofolate + NADPH (R01220, EC 1.5.1.5). Catalysed by methylenetetrahydrofolate dehydrogenase (NADP+) / methenyltetrahydrofolate cyclohydrolase: folD.
* (2R)-3-Sulfolactate <=> 3-Sulfopyruvate. (2R)-3-Sulfolactate + NAD+ <=> 3-Sulfopyruvate + NADH + H+ (R07136, EC 1.1.1.37). Catalysed by malate dehydrogenase: mdh.
* L-Aspartate <=> 4-Phospho-L-aspartate. ATP + L-Aspartate <=> ADP + 4-Phospho-L-aspartate (R00480, EC 2.7.2.4). Catalysed by aspartate kinase: lysC (NCTC13071_01584); bifunctional aspartokinase / homoserine dehydrogenase 1: thrA (NCTC13071_01643).
* 4-Phospho-L-aspartate <=> L-Aspartate 4-semialdehyde. L-Aspartate 4-semialdehyde + Orthophosphate + NADP+ <=> 4-Phospho-L-aspartate + NADPH + H+ (R02291, EC 1.2.1.11). Catalysed by aspartate-semialdehyde dehydrogenase: asd (NCTC13071_00932).
* L-Ribulose 5-phosphate <=> D-Xylulose 5-phosphate (R05850, EC 5.1.3.4). Catalysed by L-ribulose-5-phosphate 4-epimerase: ulaF (NCTC13071_01630).
* D-Fructose 6-phosphate <=> D-Fructose 1,6-bisphosphate. ATP + D-Fructose 6-phosphate <=> ADP + D-Fructose 1,6-bisphosphate (R00756, EC 2.7.1.11). Catalysed by 6-phosphofructokinase 1: pfkA_1 (NCTC13071_01318).
* Oxaloacetate <=> Phosphoenolpyruvate. ATP + Oxaloacetate <=> ADP + Phosphoenolpyruvate + CO2 (R00341, EC 4.1.1.49). Catalysed by phosphoenolpyruvate carboxykinase (ATP): pckA (NCTC13071_00856).
* Nitrite <=> Ammonia. Ammonia + 2 H2O + 6 Ferricytochrome c <=> Nitrite + 6 Ferrocytochrome c + 6 H+ (R05712, EC 1.7.2.2). Catalysed by nitrite reductase (cytochrome c-552): nrfA (NCTC13071_01845); cytochrome c nitrite reductase small subunit: nrfH (NCTC13071_01844).
* Glycolate <=> Glyoxylate. Glycolate + NAD+ <=> Glyoxylate + NADH + H+ (R00717, EC 1.1.1.29). Catalysed by glycerate dehydrogenase: NCTC13071_01719.
* Pyruvate <=> Phosphoenolpyruvate. ATP + Pyruvate <=> ADP + Phosphoenolpyruvate (R00200, EC 2.7.1.40). Catalysed by pyruvate kinase: pyk (NCTC13071_01636).
* Pyruvate <=> Acetyl-CoA. Acetyl-CoA + Formate <=> CoA + Pyruvate (R00212, EC 2.3.1.54). Catalysed by formate C-acetyltransferase: pflB (NCTC13071_00962).
* L-Glutamate <=> L-Glutamine. 2 L-Glutamate + NADP+ <=> L-Glutamine + 2-Oxoglutarate + NADPH + H+ (R00114, EC 1.4.1.13). Catalysed by glutamate synthase (NADPH) small chain: gltD_1, gltD_2.
* L-Glutamate <=> L-Glutamyl-tRNA(Glu). tRNA(Glu) + L-Glutamate + ATP <=> L-Glutamyl-tRNA(Glu) + Diphosphate + AMP (R05578, EC 6.1.1.17). Catalysed by glutamyl-tRNA synthetase: gltX (NCTC13071_02496).
* Hydroxymethylbilane <=> Uroporphyrinogen III. Hydroxymethylbilane <=> Uroporphyrinogen III + H2O (R03165, EC 4.2.1.75). Catalysed by uroporphyrinogen-III synthase: NCTC13071_00614.
* 3-Phospho-D-glycerate <=> 3-Phosphonooxypyruvate. 3-Phospho-D-glycerate + NAD+ <=> 3-Phosphonooxypyruvate + NADH + H+ (R01513, EC 1.1.1.95). Catalysed by D-3-phosphoglycerate dehydrogenase / 2-oxoglutarate reductase: serA (NCTC13071_01880).
* D-Fructose 6-phosphate <=> D-Fructose 1,6-bisphosphate. Diphosphate + D-Fructose 6-phosphate <=> Orthophosphate + D-Fructose 1,6-bisphosphate (R00764, EC 2.7.1.90). Catalysed by diphosphate-dependent phosphofructokinase: pfkA_2 (NCTC13071_01538).
* D-Ribose 5-phosphate <=> 5-Phospho-alpha-D-ribose 1-diphosphate. ATP + D-Ribose 5-phosphate <=> AMP + 5-Phospho-alpha-D-ribose 1-diphosphate (R01049, EC 2.7.6.1). Catalysed by ribose-phosphate pyrophosphokinase: prs (NCTC13071_01044).
* Glutaconyl-1-CoA <=> Crotonoyl-CoA. Glutaconyl-1-CoA <=> Crotonoyl-CoA + CO2 (R03028, EC 1.3.8.6, 7.2.4.5). Catalysed by glutaconyl-CoA/methylmalonyl-CoA decarboxylase subunit gamma: accB (NCTC13071_01597).
* L-Serine <=> O-Acetyl-L-serine. L-Serine + Acetyl-CoA <=> O-Acetyl-L-serine + CoA (R00586, EC 2.3.1.30). Catalysed by serine O-acetyltransferase: cysE (NCTC13071_02062).
* Hydrogen sulfide + O-Acetyl-L-serine <=> Acetate + L-Cysteine. O-Acetyl-L-serine + Hydrogen sulfide <=> L-Cysteine + Acetate (R00897, EC 2.5.1.47). Catalysed by cysteine synthase: cysK1 (NCTC13071_00297).
* L-Serine <=> 5,10-Methylenetetrahydromethanopterin. L-Serine + 5,6,7,8-Tetrahydromethanopterin <=> 5,10-Methylenetetrahydromethanopterin + Glycine + H2O (R09099, EC 2.1.2.1). Catalysed by glycine hydroxymethyltransferase: glyA.
* 2-Phospho-D-glycerate <=> 3-Phospho-D-glycerate (R01518, EC 5.4.2.12). Catalysed by 2,3-bisphosphoglycerate-independent phosphoglycerate mutase: gpmI (NCTC13071_02597); 2,3-bisphosphoglycerate-independent phosphoglycerate mutase: NCTC13071_01644.
* alpha-D-Glucose 6-phosphate <=> beta-D-Fructose 6-phosphate (R02740, EC 5.3.1.9). Catalysed by glucose-6-phosphate isomerase: pgi.
* L-Aspartate 4-semialdehyde <=> (2S,4S)-4-Hydroxy-2,3,4,5-tetrahydrodipicolinate. L-Aspartate 4-semialdehyde + Pyruvate <=> (2S,4S)-4-Hydroxy-2,3,4,5-tetrahydrodipicolinate + H2O (R10147, EC 4.3.3.7). Catalysed by 4-hydroxy-tetrahydrodipicolinate synthase: dapA (NCTC13071_01443).
* Ammonia <=> L-Glutamine. ATP + L-Glutamate + Ammonia <=> ADP + Orthophosphate + L-Glutamine (R00253, EC 6.3.1.2). Catalysed by glutamine synthetase: glnA (NCTC13071_00598).
* 3'-Phosphoadenylyl sulfate <=> Adenylyl sulfate. 3'-Phosphoadenylyl sulfate + H2O <=> Adenylyl sulfate + Orthophosphate (R00508, EC 3.1.3.7). Catalysed by bifunctional oligoribonuclease and PAP phosphatase NrnA: nrnA (NCTC13071_02077).
* UDP-glucose <=> UDP-glucuronate. UDP-glucose + H2O + 2 NAD+ <=> UDP-glucuronate + 2 NADH + 2 H+ (R00286, EC 1.1.1.22). Catalysed by UDPglucose 6-dehydrogenase: ugd (NCTC13071_00629).
* O-Phospho-L-serine <=> L-Serine. O-Phospho-L-serine + H2O <=> L-Serine + Orthophosphate (R00582, EC 3.1.3.3). Catalysed by phosphoserine phosphatase: serB (NCTC13071_00150).
* D-Fructose 1-phosphate <=> Glycerone phosphate. D-Fructose 1-phosphate <=> Glycerone phosphate + D-Glyceraldehyde (R02568, EC 4.1.2.13). Catalysed by fructose-bisphosphate aldolase, class II: fda.
* alpha-D-Glucose <=> beta-D-Glucose (R01602, EC 5.1.3.3). Catalysed by aldose 1-epimerase: mro_1 (NCTC13071_00871), mro_2 (NCTC13071_01627), mro_3 (NCTC13071_01650).
* beta-D-Glucose <=> beta-D-Glucose 6-phosphate. ATP + beta-D-Glucose <=> ADP + beta-D-Glucose 6-phosphate (R01600, EC 2.7.1.2). Catalysed by glucokinase: glkA (NCTC13071_01920).
* alpha-D-Glucose <=> alpha-D-Glucose 6-phosphate. ATP + alpha-D-Glucose <=> ADP + alpha-D-Glucose 6-phosphate (R01786, EC 2.7.1.2). Catalysed by glucokinase: glkA.
* D-Glucose 1-phosphate <=> alpha-D-Glucose 6-phosphate (R00959, EC 5.4.2.2). Catalysed by phosphoglucomutase: pgcA (NCTC13071_01484).
* D-Glucuronate <=> D-Fructuronate (R01482, EC 5.3.1.12). Catalysed by glucuronate isomerase: uxaC.
* O-Phospho-L-homoserine <=> L-Threonine. O-Phospho-L-homoserine + H2O <=> L-Threonine + Orthophosphate (R01466, EC 4.2.3.1). Catalysed by threonine synthase: thrC (NCTC13071_01645).
* L-Homoserine <=> L-Aspartate 4-semialdehyde. L-Homoserine + NAD+ <=> L-Aspartate 4-semialdehyde + NADH + H+ (R01773, EC 1.1.1.3). Catalysed by bifunctional aspartokinase / homoserine dehydrogenase 1: thrA.
* L-Homoserine <=> L-Aspartate 4-semialdehyde. L-Homoserine + NADP+ <=> L-Aspartate 4-semialdehyde + NADPH + H+ (R01775, EC 1.1.1.3). Catalysed by bifunctional aspartokinase / homoserine dehydrogenase 1: thrA.
* L-Homoserine <=> O-Succinyl-L-homoserine. Succinyl-CoA + L-Homoserine <=> CoA + O-Succinyl-L-homoserine (R01777, EC 2.3.1.46). Catalysed by homoserine O-succinyltransferase/O-acetyltransferase: metA (NCTC13071_01516).
* L-Rhamnose <=> L-Rhamnulose (R02437, EC 5.3.1.14). Catalysed by L-rhamnose isomerase: rhaA_1 (NCTC13071_01985), rhaA_2 (NCTC13071_02368).
* L-Rhamnulose <=> L-Rhamnulose 1-phosphate. ATP + L-Rhamnulose <=> ADP + L-Rhamnulose 1-phosphate (R03014, EC 2.7.1.5). Catalysed by rhamnulokinase: rhaB (NCTC13071_02369).
* L-Rhamnulose 1-phosphate <=> (S)-Lactaldehyde + Glycerone phosphate. L-Rhamnulose 1-phosphate <=> Glycerone phosphate + (S)-Lactaldehyde (R02263, EC 4.1.2.19). Catalysed by rhamnulose-1-phosphate aldolase: rhaD (NCTC13071_02366).
* D-Mannonate <=> D-Fructuronate. D-Mannonate + NAD+ <=> D-Fructuronate + NADH + H+ (R02454, EC 1.1.1.57). Catalysed by fructuronate reductase: por (NCTC13071_00366).
* meso-2,6-Diaminoheptanedioate <=> L-Lysine. meso-2,6-Diaminoheptanedioate <=> L-Lysine + CO2 (R00451, EC 4.1.1.20). Catalysed by diaminopimelate decarboxylase: lysA (NCTC13071_01585).
* D-Allose 6-phosphate <=> D-Allulose 6-phosphate (R09030, EC 5.3.1.6). Catalysed by ribose 5-phosphate isomerase B: rpiB.
* O-Phospho-L-serine <=> 3-Phosphonooxypyruvate. O-Phospho-L-serine + 2-Oxoglutarate <=> 3-Phosphonooxypyruvate + L-Glutamate (R04173, EC 2.6.1.52). Catalysed by phosphoserine aminotransferase: serC (NCTC13071_01881).
* 2,3,4,5-Tetrahydrodipicolinate <=> (2S,4S)-4-Hydroxy-2,3,4,5-tetrahydrodipicolinate. 2,3,4,5-Tetrahydrodipicolinate + NAD+ + H2O <=> (2S,4S)-4-Hydroxy-2,3,4,5-tetrahydrodipicolinate + NADH + H+ (R04198, EC 1.17.1.8). Catalysed by 4-hydroxy-tetrahydrodipicolinate reductase: dapB (NCTC13071_00493).
* 2,3,4,5-Tetrahydrodipicolinate <=> (2S,4S)-4-Hydroxy-2,3,4,5-tetrahydrodipicolinate. 2,3,4,5-Tetrahydrodipicolinate + NADP+ + H2O <=> (2S,4S)-4-Hydroxy-2,3,4,5-tetrahydrodipicolinate + NADPH + H+ (R04199, EC 1.17.1.8). Catalysed by 4-hydroxy-tetrahydrodipicolinate reductase: dapB.
* D-Mannonate <=> 2-Dehydro-3-deoxy-D-gluconate. D-Mannonate <=> 2-Dehydro-3-deoxy-D-gluconate + H2O (R05606, EC 4.2.1.8). Catalysed by mannonate dehydratase: uxuA (NCTC13071_00365).

Other genes on the map:
* kduI (NCTC13071_02250): 4-deoxy-L-threo-5-hexosulose-uronate ketol-isomerase [K01815; EC 5.3.1.17]

Modules complete in this genome:
* Galacturonate degradation, bacteria, galacturonate => pyruvate + glyceraldehyde-3P (M00631)
* Phosphate acetyltransferase-acetate kinase pathway, acetyl-CoA => acetate (M00579)
* CAM (Crassulacean acid metabolism), light (M00169)

Related pathways:
* Glycolysis / Gluconeogenesis; Citrate cycle (TCA cycle); Pentose phosphate pathway; Pentose and glucuronate interconversions; Fructose and mannose metabolism; Ascorbate and aldarate metabolism; Purine metabolism; Glycine, serine and threonine metabolism; Lysine biosynthesis; Tyrosine metabolism; Phenylalanine metabolism; Phosphonate and phosphinate metabolism; Pyruvate metabolism; Glyoxylate and dicarboxylate metabolism; Methane metabolism; Carbon fixation by Calvin cycle; Other carbon fixation pathways; Vitamin B6 metabolism; Nicotinate and nicotinamide metabolism; Nitrogen metabolism; Sulfur metabolism
